One subsystem of ER (cumbof/muODE), a genome-scale metabolic model of an organism or community that the file does not name: 12 reactions and 1 gene.

reaction | equation | compartment | EC | gene rule | PMID
L-cysteinylglycine dipeptidase | H2O + Cys-Gly -> Glycine + L-Cysteine | cytosol | 3.4.13.18 | CP001107_1_761 | -
Nalpha-(beta-alanyl)-L-histidine hydrolase | H2O + Carnosine <-> beta-Alanine + L-Histidine | cytosol | 3.4.13.18 | CP001107_1_761 | -
alpha-Aminobutyryl histidine hydrolase | H2O + Homocarnosine <-> L-Histidine + GABA | cytosol | 3.4.13.18 | CP001107_1_761 | -
L-alanyl-gamma-L-glutamate peptidase | H2O + L-alanine-L-glutamate <-> L-Glutamate + L-Alanine | cytosol | 3.4.13.18 | CP001107_1_761 | -
aminopeptidase | H2O + ala-L-asp-L -> L-Alanine + L-Aspartate | cytosol | 3.4.13.18 | CP001107_1_761 | -
aminopeptidase | H2O + Gly-Met -> L-Methionine + Glycine | cytosol | 3.4.13.18 | CP001107_1_761 | -
aminopeptidase | H2O + gly-asp-L -> L-Aspartate + Glycine | cytosol | 3.4.13.18 | CP001107_1_761 | -
aminopeptidase | H2O + Ala-Gln -> L-Glutamine + L-Alanine | cytosol | 3.4.13.18 | CP001107_1_761 | -
aminopeptidase | H2O + L-alanylglycine -> L-Alanine + Glycine | cytosol | 3.4.13.18 | CP001107_1_761 | -
aminopeptidase | H2O + Ala-His -> L-Alanine + L-Histidine | cytosol | 3.4.13.18 | CP001107_1_761 | -
aminopeptidase | H2O + Ala-Leu -> L-Alanine + L-Leucine | cytosol | 3.4.13.18 | CP001107_1_761 | -
aminopeptidase | H2O + Gly-Gln -> L-Glutamine + Glycine | cytosol | 3.4.13.18 | CP001107_1_761 | -

Subsystem: muropeptide degradation